Reactions with no subsystem in an organism or community that the file does not name
Subsystem of SRR9206014.asm1 (Gibbons-Lab/2021_microbiome_course_data), a genome-scale metabolic model of an organism or community that the file does not name. It holds 47 reactions and 34 genes.

1. Aryl alcohol dehydrogenase (AALDH)
   NADH + Phenylacetaldehyde <=> NAD+ + Phenylethyl alcohol  (cytosol)

2. Phosphoadenylyl selenate reductase  thioredoxin (ADSELR)
   3'-Phosphoadenylylselenate + Reduced thioredoxin => 2 H+ + Adenosine 3',5'-bisphosphate + Selenite + Oxidized thioredoxin  (cytosol)
   Genes: k141_23_7 or k141_48_114

3. Phosphomethylpyrimidine synthase (AHMMPS2)
   5-amino-1-(5-phospho-D-ribosyl)imidazole + S-Adenosyl-L-methionine => 4-Amino-2-methyl-5-phosphomethylpyrimidine + Carbon monoxide + 5'-Deoxyadenosine + Formate + H+ + L-Methionine  (cytosol)
   Genes: k141_42_190

4. 4-amino-5-hydroxymethyl-2-methylpyrimidine 5-phosphotransferase (ATP) (AHMMPDPT)
   4-Amino-2-methyl-5-phosphomethylpyrimidine + ATP => 2-Methyl-4-amino-5-hydroxymethylpyrimidine diphosphate + ADP + H+  (cytosol)

5. Biomass reaction (Growth)
   0.000223 10-Formyltetrahydrofolate + 0.513689 L-Alanine + 0.000223 S-Adenosyl-L-methionine + 0.295792 L-Arginine + 0.241055 L-Asparagine + 0.241055 L-Aspartate + 54.1248 ATP + 0.005205 Calcium + 0.005205 Chloride + 0.000576 CoA + 0.0001 Co2+ + 0.133508 CTP + 0.000709 Copper + 0.09158 L-Cysteine + 0.026166 DATP + 0.027017 DCTP + 0.027017 DGTP + 0.026166 DTTP + 0.000223 FAD + 0.006715 Fe2+ + 0.007808 Iron (Fe3+) + 0.26316 L-Glutamine + 0.26316 L-Glutamate + 0.612638 Glycine + 0.215096 GTP + 48.6015 H2O + 0.094738 L-Histidine + 0.290529 L-Isoleucine + 0.195193 Potassium + 0.450531 L-Leucine + 0.343161 L-Lysine + 0.153686 L-Methionine + 0.008675 Magnesium + 0.000223 5,10-Methylenetetrahydrofolate + 0.000691 Manganese + 0.0001 Menaquinol 8 + 0.001831 NAD+ + 0.000447 NADP+ + 0.185265 L-Phenylalanine + 0.221055 L-Proline + 0.000223 Pyridoxal 5'-phosphate + 0.000223 Riboflavin C17H20N4O6 + 0.215792 L-Serine + 0.004338 Sulfate + 0.000223 5,6,7,8-Tetrahydrofolate + 0.000223 Thiamine diphosphate + 0.253687 L-Threonine + 0.056843 L-Tryptophan + 0.137896 L-Tyrosine + 0.1 Undecaprenyl-diphospho-N-acetylmuramoyl-(N-acetylglucosamine)-L-ala-D-glu-meso-2,6-diaminopimeloyl-D-ala-D-ala + 0.144104 UTP + 0.423162 L-Valine + 0.000341 Zinc => 53.95 ADP + 53.95 H+ + 53.9457 Phosphate + 0.773903 Diphosphate  (cytosol)

6. Anthranilate synthase (NH3) (ANSN)
   Chorismate + Ammonia => Anthranilate + H2O + Pyruvate  (cytosol)
   Genes: k141_42_76 and k141_42_77

7. Pyruvate acetaldehydetransferase (decarboxylating) (ACLSa_1)
   2 H+ + Pyruvate + Thiamine diphosphate => 2-(alpha-Hydroxyethyl)thiamine diphosphate + CO2  (cytosol)
   Genes: k141_26_52 and k141_47_43

8. 2-aceto-2-hydroxybutanoate synthase (ACHBS2)
   2-(alpha-Hydroxyethyl)thiamine diphosphate + 2-Oxobutanoate => (S)-2-Aceto-2-hydroxybutanoate + H+ + Thiamine diphosphate  (cytosol)
   Genes: k141_26_52 and k141_47_43

9. PDC
   2-(alpha-Hydroxyethyl)thiamine diphosphate <=> Acetaldehyde + Thiamine diphosphate  (cytosol)

10. Acetolactate synthase (ACLSb_1)
   2-(alpha-Hydroxyethyl)thiamine diphosphate + Pyruvate => (S)-2-Acetolactate + H+ + Thiamine diphosphate  (cytosol)
   Genes: k141_26_52 and k141_47_43

11. L-alanine dehydrogenase (ALAD_L2)
   2 H+ + NADH + Ammonia + Pyruvate => L-Alanine + H2O + NAD+  (cytosol)
   Genes: k141_52_339

12. L-aspartate oxidase (deaminating; oxaloacetate) (ASPO5_2)
   L-Aspartate + H2O + O2 => Hydrogen peroxide + H+ + Ammonia + Oxaloacetate  (cytosol)
   Genes: k141_50_74

13. Catalase  periplasm (CATpp)
   2 Hydrogen peroxide => 2 H2O + O2  (periplasm)
   Genes: k141_52_25

14. CTP synthase (NH3) (CTPS1_2)
   ATP + Ammonia + UTP => ADP + CTP + H+ + Phosphate  (cytosol)
   Genes: k141_42_129

15. FGFT
   N2-Formyl-N1-(5-phospho-D-ribosyl)glycinamide + 2 H+ + 5,6,7,8-Tetrahydrofolate => N1-(5-Phospho-D-ribosyl)glycinamide + H2O + 5,10-Methenyltetrahydrofolate  (cytosol)
   Genes: k141_39_14 or k141_42_491

16. Flavodoxin reductase (NADPH) (FLDR), EC 1.19.1.1
   Flavodoxin (oxidized) - obsolete + H+ + NADPH => Flavodoxin (reduced) - obsolete + NADP+  (cytosol)
   Genes: k141_42_62 or k141_9_5

17. Aldose 1 epimerase (GALM)
   D-Galactose <=> Alpha D galactose  (cytosol)
   Genes: k141_53_51

18. Galactokinase (GALK2)
   Alpha D galactose + ATP => ADP + Alpha-D-Galactose 1-phosphate + H+  (cytosol)
   Genes: k141_10_22

19. Glutamine synthetase (GLNS_1)
   ATP + L-Glutamate + Ammonia => ADP + L-Glutamine + Phosphate  (cytosol)
   Genes: k141_36_71 or k141_42_420

20. Glutamyl tRNA synthetase (GLUTRS_2)
   ATP + L-Glutamate + TRNA (Glu) => AMP + L-Glutamyl-tRNA(Glu) + Diphosphate  (cytosol)
   Genes: k141_11_78

21. Glutaredoxin reductase (GRXR), EC 1.8.4.2
   Glutaredoxin (oxidized) + 2 Reduced glutathione => Glutaredoxin (reduced) + Oxidized glutathione  (cytosol)

22. Histidinol dehydrogenase (HISTDa_1)
   L-Histidinol + NAD+ => 2 H+ + L-Histidinal + NADH  (cytosol)
   Genes: k141_48_128

23. Histidinal dehydrogenase (HISTDb_1)
   H2O + L-Histidinal + NAD+ => H+ + L-Histidine + NADH  (cytosol)
   Genes: k141_48_128

24. 2C-methyl-D-erythritol 2,4 cyclodiphosphate dehydratase (FRDX) (MECDPDH3_syn)
   2-C-methyl-D-erythritol 2,4-cyclodiphosphate + 2 Reduced ferredoxin + H+ => 2 Oxidized ferredoxin + 1-hydroxy-2-methyl-2-(E)-butenyl 4-diphosphate + H2O  (cytosol)
   Genes: k141_53_31

25. NADH peroxidase (NADHPO), EC 1.11.1.1
   Hydrogen peroxide + H+ + NADH => 2 H2O + NAD+  (cytosol)
   Genes: k141_23_120 or (k141_52_37 and k141_52_38)

26. NADH oxidase (NOX), EC 1.6.3.1, 1.6.3.3
   H+ + NADH + O2 => Hydrogen peroxide + NAD+  (cytosol)
   Genes: k141_23_120

27. Naphthoate synthase a (NPHSa)
   H+ + O-Succinylbenzoyl-CoA => 1,4-Dihydroxy-2-naphthoyl-CoA + H2O  (cytosol)
   Genes: k141_52_132

28. Naphthoate synthase b (NPHSb)
   1,4-Dihydroxy-2-naphthoyl-CoA + H2O => CoA + 1,4-Dihydroxy-2-naphthoate + H+  (cytosol)

29. Pyrodoxine-5-phosphate synthase a (PDX5PSa)
   NAD+ + O-Phospho-4-hydroxy-L-threonine => 2-Amino-3-oxo-4-phosphonooxybutyrate + H+ + NADH  (cytosol)
   Genes: k141_36_33

30. Pyrodoxine-5-phosphate synthase b (PDX5PSb)
   2-Amino-3-oxo-4-phosphonooxybutyrate + H+ => 3-Amino-2-oxopropyl phosphate + CO2  (cytosol)

31. Pyrodoxine-5-phosphate synthase c (PDX5PSc)
   3-Amino-2-oxopropyl phosphate + 1-deoxy-D-xylulose 5-phosphate <=> 2 H2O + H+ + Pyridoxine 5'-phosphate + Phosphate  (cytosol)
   Genes: k141_17_147

32. Phosphonate hydrogenase (periplasm) (PPTHpp)
   H2O + Phosphonate => Hydrogen + Phosphate  (periplasm)
   Genes: k141_25_8

33. Prenyl transferase (PREN)
   Farnesyl diphosphate + 4 Isopentenyl diphosphate => All-trans-Heptaprenyl diphosphate + 4 Diphosphate  (cytosol)
   Genes: k141_4_16

34. Thiazole phosphate synthesis (THZPSN2)
   S-Adenosyl-L-methionine + ATP + L-Cysteine + 1-deoxy-D-xylulose 5-phosphate + NADPH + L-Tyrosine => 4-Methyl-5-(2-phosphoethyl)-thiazole + L-Alanine + AMP + CO2 + 4-Cresol + 5'-Deoxyadenosine + 2 H2O + H+ + L-Methionine + NADP+ + Diphosphate  (cytosol)
   Genes: k141_42_191

35. Tryptophan synthase (TRPS3_1)
   C'-(3-Indolyl)-glycerol 3-phosphate => Glyceraldehyde 3-phosphate + Indole  (cytosol)
   Genes: k141_42_72 and k141_42_78

36. Tryptophan synthase (TRPS2_1)
   Indole + L-Serine <=> H2O + L-Tryptophan  (cytosol)
   Genes: k141_42_72 and k141_42_78

37. Aromatic amino acid aminotransferase phenylalanine (araphe3)
   Indolepyruvate + L-Phenylalanine <=> Phenylpyruvate + L-Tryptophan  (cytosol)
   Genes: k141_23_99

38. Aromatic amino acid aminotransferase phenylalanine (araphe1)
   4-Methyl-2-oxopentanoate + L-Phenylalanine <=> L-Leucine + Phenylpyruvate  (cytosol)
   Genes: k141_23_99

39. Aromatic amino acid aminotransferase tryptophan (aratry1)
   4-Methyl-2-oxopentanoate + L-Tryptophan <=> Indolepyruvate + L-Leucine  (cytosol)
   Genes: k141_23_99

40. Aromatic amino acid aminotransferase tryptophan (aratry2)
   (S)-3-Methyl-2-oxopentanoate + L-Tryptophan <=> L-Isoleucine + Indolepyruvate  (cytosol)
   Genes: k141_23_99

41. Aromatic amino acid aminotransferase phenylalanine (araphe2)
   (S)-3-Methyl-2-oxopentanoate + L-Phenylalanine <=> L-Isoleucine + Phenylpyruvate  (cytosol)
   Genes: k141_23_99

42. Aromatic amino acid aminotransferase tyrosine (aratyr2)
   (S)-3-Methyl-2-oxopentanoate + L-Tyrosine <=> 3-(4-Hydroxyphenyl)pyruvate + L-Isoleucine  (cytosol)
   Genes: k141_23_99

43. Aromatic amino acid aminotransferase tyrosine (aratyr1)
   4-Methyl-2-oxopentanoate + L-Tyrosine <=> 3-(4-Hydroxyphenyl)pyruvate + L-Leucine  (cytosol)
   Genes: k141_23_99

44. Aromatic amino acid aminotransferase tyrosine (aratyr3)
   Phenylpyruvate + L-Tyrosine <=> 3-(4-Hydroxyphenyl)pyruvate + L-Phenylalanine  (cytosol)
   Genes: k141_23_99

45. Aromatic amino acid aminotransferase tyrosine (aratyr4)
   Indolepyruvate + L-Tyrosine <=> 3-(4-Hydroxyphenyl)pyruvate + L-Tryptophan  (cytosol)
   Genes: k141_23_99

46. Glycine oxidoreductase (NADH) (GOR1)
   Glyoxylate + 2 H+ + NADH + Ammonia => Glycine + H2O + NAD+  (cytosol)
   Genes: k141_52_339

47. Glycine oxidase (GOX)
   Glycine + H2O + O2 => Glyoxylate + Hydrogen peroxide + H+ + Ammonia  (cytosol)
   Genes: k141_42_191

Genes: k141_26_52, k141_47_43, k141_23_7, k141_48_114, k141_42_190, k141_52_339, k141_42_76, k141_42_77, k141_50_74, k141_52_25, k141_42_129, k141_39_14, k141_42_491, k141_42_62, k141_9_5, k141_10_22, k141_53_51, k141_36_71, k141_42_420, k141_11_78, k141_42_191, k141_48_128, k141_53_31, k141_23_120, k141_52_37, k141_52_38, k141_52_132, k141_36_33, k141_17_147, k141_25_8, k141_4_16, k141_42_72, k141_42_78, k141_23_99